S1SBMLmodel (csiharath/Mitocore_Calpainopathy): Methionine degradation
Organism: Homo sapiens
4 reactions and 6 genes.

1. METAT ATP + L-Methionine + H2O --> Orthophosphate + Diphosphate + S-Adenosyl-L-methionine, EC 2.5.1.6
   H2O + ATP + L-Methionine -> Orthophosphate + S-Adenosyl-L-methionine + Diphosphate  (cytosol)
   Genes: MAT2A

2. METAT2 MitoCore S-Adenosyl-L-methionine + demethylated methyl donor --> S-Adenosyl-L-homocysteine + methyl donor, EC 2.1.1.-
   S-Adenosyl-L-methionine -> S-Adenosyl-L-homocysteine  (cytosol)
   Genes: N/A

3. AHC S-Adenosyl-L-homocysteine + H2O --> Adenosine + L-Homocysteine, EC 3.3.1.1
   H2O + S-Adenosyl-L-homocysteine -> Adenosine + Homocysteine  (cytosol)
   Genes: AHCY or AHCYL1 or AHCYL2

4. ADNK1 ATP + Adenosine --> ADP + AMP, EC 2.7.1.20
   ATP + Adenosine <-> H + ADP + AMP  (cytosol)
   Genes: ADK

Genes: MAT2A, N/A, AHCY, AHCYL1, AHCYL2, ADK